Flavobacterium_sp_A33_bc77_testmultiplegenomes (TheMEMOLab/SalmonMicrobialGenomeAtlas_SMGA): NAD metabolism
Organism: an organism or community that the file does not name
12 reactions and 12 genes.

1. NAD Kinase (NADK), EC 2.7.1.23
   ATP + NAD+ -> ADP + H+ + NADP+  (cytosol)
   Genes: Flavobacterium_sp._A33_bc77__testmultiplegenomes.RAST.CDS.2050

2. NAD kinase (dTTP) (NADK2), EC 2.7.1.23
   dTTP + NAD+ -> dTDP + H+ + NADP+  (cytosol)
   Genes: Flavobacterium_sp._A33_bc77__testmultiplegenomes.RAST.CDS.2050

3. nicotinamide-nucleotide adenylyltransferase (NMNAT), EC 2.7.7.1, 2.7.7.18
   ATP + H+ + NMN -> NAD+ + Diphosphate  (cytosol)
   Genes: Flavobacterium_sp._A33_bc77__testmultiplegenomes.RAST.CDS.2390

4. NMN phosphatase (NMNPH)
   ADP + H+ + NMN -> ATP + N-Ribosylnicotinamide  (cytosol)
   Genes: Flavobacterium_sp._A33_bc77__testmultiplegenomes.RAST.CDS.2147

5. Purine-Nucleoside Phosphorylase (PNP), EC 2.4.2, 2.4.2.1
   phosphate + N-Ribosylnicotinamide <-> H+ + Nicotinamide + alpha-D-Ribose 1-phosphate  (cytosol)
   Genes: Flavobacterium_sp._A33_bc77__testmultiplegenomes.RAST.CDS.3391 or Flavobacterium_sp._A33_bc77__testmultiplegenomes.RAST.CDS.641

6. nucleotide phosphatase (NP1_r), EC 2.4.2.1
   H+ + Nicotinate + alpha-D-Ribose 1-phosphate <-> Nicotinate D-ribonucleoside + phosphate  (cytosol)
   Genes: Flavobacterium_sp._A33_bc77__testmultiplegenomes.RAST.CDS.3391 or Flavobacterium_sp._A33_bc77__testmultiplegenomes.RAST.CDS.641

7. Nicotinate-Nucleotide Diphosphorylase (Carboxylating) (NNDPR), EC 2.4.2.19
   2 H+ + 5-Phospho-alpha-D-ribose 1-diphosphate + quinolinate(2-) -> CO2 + Nicotinate D-ribonucleotide + Diphosphate  (cytosol)
   Genes: Flavobacterium_sp._A33_bc77__testmultiplegenomes.RAST.CDS.1273

8. Nicotinate-Nucleotide Adenylyltransferase (NNATr), EC 2.7.7.1, 2.7.7.18
   ATP + H+ + Nicotinate D-ribonucleotide -> Deamino-NAD+ + Diphosphate  (cytosol)
   Genes: Flavobacterium_sp._A33_bc77__testmultiplegenomes.RAST.CDS.2390

9. NAD synthase (nh3) (NADS1), EC 6.3.1.5, 6.3.5.1
   ATP + Deamino-NAD+ + Ammonium -> AMP + H+ + NAD+ + Diphosphate  (cytosol)
   Genes: Flavobacterium_sp._A33_bc77__testmultiplegenomes.RAST.CDS.1944

10. Nicotinate-nucleotide dimethylbenzimidazole phosphoribosyltransferase (NNDMBRT), EC 2.4.2.21
   5,6-Dimethylbenzimidazole + Nicotinate D-ribonucleotide -> N1-(5-Phospho-alpha-D-ribosyl)-5,6-dimethylbenzimidazole + H+ + Nicotinate  (cytosol)

11. Nicotinate D-Ribonucleotide Phosphohydrolase (NT5C), EC 3.1.3.-, 3.1.3.5
   H2O + Nicotinate D-ribonucleotide -> Nicotinate D-ribonucleoside + phosphate  (cytosol)
   Genes: Flavobacterium_sp._A33_bc77__testmultiplegenomes.RAST.CDS.2970 or (Flavobacterium_sp._A33_bc77__testmultiplegenomes.RAST.CDS.1260 or Flavobacterium_sp._A33_bc77__testmultiplegenomes.RAST.CDS.1261) or Flavobacterium_sp._A33_bc77__testmultiplegenomes.RAST.CDS.1641

12. Nicotinamide-D-Ribonucleotide Amidohydrolase (r0527)
   H2O + NMN <-> Ammonium + Nicotinate D-ribonucleotide  (cytosol)
   Genes: Flavobacterium_sp._A33_bc77__testmultiplegenomes.RAST.CDS.1574